Pathway: Lipoic acid metabolism - Corynebacterium diphtheriae HC02
KEGG pathway cde00785
Organism: Corynebacterium diphtheriae HC02 (Prokaryotes > Bacteria > Actinomycetota > Corynebacterium)
The steps and any description are KEGG's general ones. This genome's genes are matched to them by orthology.
Class: Metabolism > Metabolism of cofactors and vitamins

Pyruvate oxidation, pyruvate => acetyl-CoA (module M00307, complete in this genome):
1) Pyruvate + Thiamin diphosphate => 2-(alpha-Hydroxyethyl)thiamine diphosphate. Pyruvate + Thiamin diphosphate <=> 2-(alpha-Hydroxyethyl)thiamine diphosphate + CO2 (R00014, EC 1.2.4.1). Catalysed by pyruvate dehydrogenase E1 component: aceE (CDHC02_1557).
2) 2-(alpha-Hydroxyethyl)thiamine diphosphate + Enzyme N6-(lipoyl)lysine <=> [Dihydrolipoyllysine-residue acetyltransferase] S-acetyldihydrolipoyllysine + Thiamin diphosphate (R03270, EC 1.2.4.1). Catalysed by pyruvate dehydrogenase E1 component: aceE.
3) [Dihydrolipoyllysine-residue acetyltransferase] S-acetyldihydrolipoyllysine => Acetyl-CoA + Enzyme N6-(dihydrolipoyl)lysine. Acetyl-CoA + Enzyme N6-(dihydrolipoyl)lysine <=> CoA + [Dihydrolipoyllysine-residue acetyltransferase] S-acetyldihydrolipoyllysine (R02569, EC 2.3.1.12). Catalysed by pyruvate dehydrogenase E2 component (dihydrolipoyllysine-residue acetyltransferase): sucB (CDHC02_1523).
- Alternative to steps 1-3: Pyruvate => Acetyl-CoA. Pyruvate + CoA + NAD+ <=> Acetyl-CoA + CO2 + NADH + H+ (R00209, EC 1.2.1.104). Catalysed by pyruvate dehydrogenase E1 component: aceE; dihydrolipoyl dehydrogenase: lpd (CDHC02_0319); pyruvate dehydrogenase E2 component (dihydrolipoyllysine-residue acetyltransferase): sucB.
4) Enzyme N6-(dihydrolipoyl)lysine <=> Enzyme N6-(lipoyl)lysine. Enzyme N6-(dihydrolipoyl)lysine + NAD+ <=> Enzyme N6-(lipoyl)lysine + NADH + H+ (R07618, EC 1.8.1.4). Catalysed by dihydrolipoyl dehydrogenase: lpd.

Lipoic acid biosynthesis, plants and bacteria, octanoyl-ACP => dihydrolipoyl-E2/H (module M00881, complete in this genome):
1) Octanoyl-[acp] => [Lipoyl-carrier protein E2]-N6-octanoyl-L-lysine. Octanoyl-[acp] + Lipoyl-carrier protein E2 <=> [Lipoyl-carrier protein E2]-N6-octanoyl-L-lysine + Acyl-carrier protein (R12427, EC 2.3.1.181). Catalysed by lipoyl(octanoyl) transferase: lipB (CDHC02_1524).
2) [Lipoyl-carrier protein E2]-N6-octanoyl-L-lysine => Enzyme N6-(dihydrolipoyl)lysine. [Lipoyl-carrier protein E2]-N6-octanoyl-L-lysine + [Fe-S] cluster scaffold protein carrying a [4Fe-4S]2+ cluster + 2 S-Adenosyl-L-methionine + 2 Reduced [2Fe-2S] ferredoxin + 8 H+ <=> Enzyme N6-(dihydrolipoyl)lysine + [Fe-S] cluster scaffold protein + 2 Hydrogen sulfide + 4 Fe2+ + 2 L-Methionine + 2 5'-Deoxyadenosine + 2 Oxidized [2Fe-2S] ferredoxin (R12423, EC 2.8.1.8). Catalysed by lipoyl synthase: lipA (CDHC02_1525).
3) From the substrate of step 1: Octanoyl-[acp] => [Glycine cleavage system H]-N6-octanoyl-L-lysine. Octanoyl-[acp] + Glycine cleavage system H <=> [Glycine cleavage system H]-N6-octanoyl-L-lysine + Acyl-carrier protein (R12428, EC 2.3.1.181). Catalysed by lipoyl(octanoyl) transferase: lipB.
4) [Glycine cleavage system H]-N6-octanoyl-L-lysine => Dihydrolipoylprotein. [Glycine cleavage system H]-N6-octanoyl-L-lysine + [Fe-S] cluster scaffold protein carrying a [4Fe-4S]2+ cluster + 2 S-Adenosyl-L-methionine + 2 Reduced [2Fe-2S] ferredoxin + 8 H+ <=> Dihydrolipoylprotein + [Fe-S] cluster scaffold protein + 2 Hydrogen sulfide + 4 Fe2+ + 2 L-Methionine + 2 5'-Deoxyadenosine + 2 Oxidized [2Fe-2S] ferredoxin (R12424, EC 2.8.1.8). Catalysed by lipoyl synthase: lipA.

Further reactions:
- Dihydrolipoylprotein <=> Lipoylprotein. Dihydrolipoylprotein + NAD+ <=> Lipoylprotein + NADH + H+ (R03815, EC 1.8.1.4). Catalysed by dihydrolipoyl dehydrogenase: lpd.
- 2-Oxoglutarate + Thiamin diphosphate => 3-Carboxy-1-hydroxypropyl-ThPP. 2-Oxoglutarate + Thiamin diphosphate <=> 3-Carboxy-1-hydroxypropyl-ThPP + CO2 (R00621, EC 1.2.4.2). Catalysed by multifunctional 2-oxoglutarate metabolism enzyme: sucA (CDHC02_0909).
- 3-Carboxy-1-hydroxypropyl-ThPP + Enzyme N6-(lipoyl)lysine <=> [Dihydrolipoyllysine-residue succinyltransferase] S-succinyldihydrolipoyllysine + Thiamin diphosphate (R03316, EC 1.2.4.2). Catalysed by multifunctional 2-oxoglutarate metabolism enzyme: sucA.
- [Dihydrolipoyllysine-residue succinyltransferase] S-succinyldihydrolipoyllysine => Succinyl-CoA + Enzyme N6-(dihydrolipoyl)lysine. Succinyl-CoA + Enzyme N6-(dihydrolipoyl)lysine <=> CoA + [Dihydrolipoyllysine-residue succinyltransferase] S-succinyldihydrolipoyllysine (R02570, EC 2.3.1.61). Catalysed by multifunctional 2-oxoglutarate metabolism enzyme: sucA.

Modules complete in this genome:
- Pyruvate oxidation, pyruvate => acetyl-CoA (M00307)
- Lipoic acid biosynthesis, plants and bacteria, octanoyl-ACP => dihydrolipoyl-E2/H (M00881)
